Path2Models BMID000000142781: Biosynthesis of vancomycin group antibiotics
Organism: Pseudanabaena sp. PCC 7367
1 reaction and 2 genes.
The model assigns no subsystems; reactions are grouped by the KEGG pathway of their KEGG reaction, so a group may be only a fragment of its pathway. Arrows are two-way because the pipeline did not curate directions.

1. dTDPglucose 4,6-hydro-lyase, EC 4.2.1.46
   H2O + dTDP-4-dehydro-6-deoxy-alpha-D-glucose <=> dTDP-alpha-D-glucose  (intracellular)
   Genes: Pse7367_0927 or Pse7367_1346